A KEGG organism pathway
Organism: Mycobacterium sp. MS1601 (Prokaryotes > Bacteria > Actinomycetota > Mycobacterium)
Derived from the reference map by orthology, which does not show that the pathway is active here.

Reactions
  Benzoyl phosphate => Benzoate. Benzoyl phosphate + H2O <=> Benzoate + Orthophosphate (R01421, EC 3.6.1.7). Catalysed by acylphosphatase: BVC93_30545.
  4-Hydroxybenzaldehyde => 4-Hydroxybenzoate. 4-Hydroxybenzaldehyde + NAD+ + H2O <=> 4-Hydroxybenzoate + NADH + H+ (R01293, EC 1.2.1.28). Catalysed by benzaldehyde dehydrogenase (NAD): BVC93_08470.
  Benzaldehyde => Benzoate. Benzaldehyde + NAD+ + H2O <=> Benzoate + NADH + H+ (R01419, EC 1.2.1.28). Catalysed by benzaldehyde dehydrogenase (NAD): BVC93_08470.
  Phenol => Phenolic phosphate. Phenol + ATP + H2O <=> Phenolic phosphate + AMP + Orthophosphate (R05625, EC 2.7.1.238). Catalysed by phenol phosphorylase subunit alpha: BVC93_12820; phenol phosphorylase subunit beta: BVC93_12825.
  Crotonoyl-CoA => (S)-3-Hydroxybutanoyl-CoA. (S)-3-Hydroxybutanoyl-CoA <=> Crotonoyl-CoA + H2O (R03026, EC 4.2.1.17). Catalysed by enoyl-CoA hydratase: BVC93_00350, BVC93_17685, BVC93_20375, BVC93_28330, BVC93_32300.
  Thiobenzamide => Thiobenzamide S-oxide. Thiobenzamide + Oxygen + NADPH + H+ <=> Thiobenzamide S-oxide + NADP+ + H2O (R07836, EC 1.14.13.-). Catalysed by monooxygenase: BVC93_11340.
  Thiobenzamide S-oxide => Thiobenzamide S,S-dioxide. Thiobenzamide S-oxide + NADPH + H+ + Oxygen <=> Thiobenzamide S,S-dioxide + NADP+ + H2O (R07837, EC 1.14.13.-). Catalysed by monooxygenase: BVC93_11340.
  Benzonitrile => Benzamide. Benzonitrile + H2O <=> Benzamide (R05596, EC 4.2.1.84). Catalysed by nitrile hydratase subunit alpha: BVC93_07735, BVC93_13385, BVC93_16290; nitrile hydratase subunit beta: BVC93_13390, BVC93_16285.
  Benzamide => Benzoate. Benzamide + H2O <=> Benzoate + Ammonia (R05590, EC 3.5.1.4). Catalysed by amidase: BVC93_04045, BVC93_06680, BVC93_19000, BVC93_26815, BVC93_30355.

Compounds on the reference map, across all species
Catechol; Anthranilate; Phenol; 4-Hydroxybenzoate; Benzoate; 2,3-Dihydroxybenzoate; 3,4-Dihydroxybenzoate; Benzaldehyde; Aniline; p-Benzoquinone; Benzoyl-CoA; Hydroquinone; 4-Aminobenzoate; 3-Hydroxyanthranilate; 4-Hydroxybenzaldehyde; 4-Hydroxy-3-methoxy-benzaldehyde; 4-Nitrophenol; Crotonoyl-CoA; 1,2,3-Trihydroxybenzene; (S)-3-Hydroxybutanoyl-CoA; Gallate; o-Methoxyphenol; (R)-Mandelate; (S)-Mandelate; 2-Aminophenol; alpha-Oxo-benzeneacetic acid; Phloroglucinol; 2-Maleylacetate; 4-Nitrocatechol; Anthraniloyl-CoA; 4-Hydroxyaniline; Hydroxylaminobenzene; Phenolic phosphate; Benzene-1,2,4-triol; 4-Hydroxybenzoyl-CoA; (S)-4-Hydroxymandelate; 4-Nitrophenyl phosphate; 4-Hydroxyphenylglyoxylate; 2-Pyrone-4,6-dicarboxylate; 2-Aminomuconate semialdehyde; (1E)-4-Oxobut-1-ene-1,2,4-tricarboxylate; 4-Carboxy-2-hydroxymuconate semialdehyde; 2-Amino-5-oxocyclohex-1-enecarbonyl-CoA; 3-O-Methylgallate; Benzoyl phosphate; Vanillyl alcohol; 4-Aminobenzenesulfonate; Terephthalate; Parathion; Aminoparathion; Paraoxon; Diethylthiophosphoric acid; Diethylphosphoric acid; Vanillate; 4-Carboxy-4'-sulfoazobenzene; 4-Sulfocatechol; 3-Sulfomuconate; 4-Sulfolactone; Dihydrophloroglucinol; Nitrobenzene; Nitrosobenzene; 2-Hydroxy-1,4-benzoquinone; (R)-Mandelamide; 1,4-Cyclohexanedione; Benzonitrile; Benzamide; Syringic acid; 3-Nitrophenol; 3-Hydroxyaminophenol; Aminohydroquinone; Phenylboronic acid; o-Nitrobenzoate; o-Hydroxylaminobenzoate; Cyclopropanecarboxylate; Cyclopropanecarboxyl-CoA; 3-Hydroxy-5-oxohexanoate; 3-Hydroxy-5-oxohexanoyl-CoA; Thiobenzamide; Thiobenzamide S-oxide; Thiobenzamide S,S-dioxide; 5-Carboxyvanillic acid; 4-Carboxy-2-hydroxy-6-methoxy-6-oxohexa-2,4-dienoate; 5,5'-Dehydrodivanillate; 2,2',3-Trihydroxy-3'-methoxy-5,5'-dicarboxybiphenyl; 4-[2-(5-Carboxy-2-hydroxy-3-methoxyphenyl)-2-oxoethylidene]-2-hydroxy-2-pentenedioate; 4-Aminocatechol; 4-Nitrobenzoate; 4-Hydroxylaminobenzoate

Name of this pathway: Aminobenzoate degradation - Mycobacterium sp. MS1601
KEGG pathway myw00627
Class: Metabolism > Xenobiotics biodegradation and metabolism

Related pathways
  Benzoate degradation; Tryptophan metabolism
